699034.5 (emmamglass/PATHGENN): Folate biosynthesis
Organism: Clostridioides difficile BI1
13 reactions and 16 genes.
The model file names no subsystems; reactions are grouped by the subsystem or pathway that their identifiers have in BiGG, VMH, KEGG or MetaCyc, so a group may be only a fragment of its pathway.
Identifiers like cdc:CD196_1317 are KEGG genes, often of other species, which seem to stand in for this genome's matching genes.

reaction | equation | compartment | EC | gene rule | PMID
rxn20499_c: Aminodeoxychorismate Synthase | L-Glutamine + Chorismate <-> L-Glutamate + ADC | cytosol | 2.6.1.85 | cdc:CD196_1317 or cdc:CD196_1318 | -
rxn19488_c: 7,8-dihydrofolate synthetase | Dihydropteroate + ATP + L-Glutamate -> Dihydrofolate + ADP + Phosphate + H+ | cytosol | 6.3.2.12, 6.3.2.17 | erm:EYR00_09860 or cdc:CD196_3065 | -
rxn19071_c: Aminodeoxychorismate Lyase | ADC -> ABEE + Pyruvate + H+ | cytosol | 4.1.3.38 | cst:CLOST_1762 or cdf:CD630_14470 | -
rxn30380_c: (2-amino-4-hydroxy-7,8-dihydropteridin-6-yl)methyl-diphosphate:4-aminobenzoate 2-amino-4-hydroxydihydropteridine-6-methenyltransferase | 2-Amino-4-hydroxy-6-hydroxymethyl-7-8-dihydropteridinediphosphate + ABEE -> PPi + Dihydropteroate | cytosol | 2.5.1.15 | pdc:CDIF630_01614 | -
rxn30369_c: 2-Amino-4-hydroxy-6-hydroxymethyl-7,8-dihydropteridine:4- | 6-hydroxymethyl dihydropterin + ABEE <-> H2O + Dihydropteroate | cytosol | 2.5.1.15 | pdc:CDIF630_01614 | -
rxn24829_c: Molybdenum Cofactor Biosynthesis Protein 1 | H2O + GTP -> 8-amino-2,12,12-trihydroxy-4,4a,5a,6,9,10,11,11a,12,12a-decahydro-[1,3,2]dioxaphosphinino[4',5':5,6]pyrano[3,2-g]pteridine 2-oxide + PPi + H+ | cytosol | 4.1.99.18 | cdf:CD630_17130 or csep:CP523_15675 or mbu:Mbur_0301 | -
rxn00302_c: Gtp 8,9-Hydrolase | H2O + GTP -> Formamidopyrimidine nucleoside triphosphate + H+ | cytosol | 3.5.4.16 | cdf:CD630_14490 or fva:FV113G1_34140 | -
rxn03419_c: Formamidopyrimidine Nucleoside Triphosphate Amidohydrolase | H2O + Formamidopyrimidine nucleoside triphosphate <-> 2,5-Diaminopyrimidine nucleoside triphosphate + Formate + H+ | cytosol | 3.5.4.16 | cdf:CD630_14490 or fva:FV113G1_34140 | -
rxn03421_c: 2,5-Diaminopyrimidine Nucleoside Triphosphate Mutase | 2,5-Diaminopyrimidine nucleoside triphosphate <-> 2,5-Diamino-6-(5'-triphosphoryl-3',4'-trihydroxy-2'-oxopentyl)- amino-4-oxopyrimidine | cytosol | 3.5.4.16 | cdf:CD630_14490 or fva:FV113G1_34140 | -
rxn03174_c: 2-Amino-4-Hydroxy-6-(Erythro-1,2,3-Trihydroxypropyl) Dihydropteridine Triphosphate Hydrolase | 2,5-Diamino-6-(5'-triphosphoryl-3',4'-trihydroxy-2'-oxopentyl)- amino-4-oxopyrimidine -> H2O + 7,8-Dihydroneopterin 3'-triphosphate | cytosol | 3.5.4.16 | cdf:CD630_14490 or fva:FV113G1_34140 | -
rxn03167_c: 2-Amino-4-Hydroxy-6-(Erythro-1,2,3-Trihydroxypropyl) Dihydropteridine Triphosphate Phosphohydrolase (Alkaline Optimum) | 7,8-Dihydroneopterin 3'-triphosphate + 3 H2O -> 3 Phosphate + 2 H+ + Dihydroneopterin | cytosol | 3.1.3.1 | pmo:Pmob_1448 or llm:llmg_1854 | -
rxn30368_c: Dihydroneopterin Aldolase | Dihydroneopterin <-> Glycolaldehyde + 6-hydroxymethyl dihydropterin | cytosol | 4.1.2.25 | cdc:CD196_1323 | -
rxn30396_c: 2-amino-4-hydroxy-6-hydroxymethyldihydropteridine diphosphokinase | ATP + 6-hydroxymethyl dihydropterin <-> AMP + 2 H+ + 2-Amino-4-hydroxy-6-hydroxymethyl-7-8-dihydropteridinediphosphate | cytosol | 2.7.6.3 | cdc:CD196_1324 | -